AGORA2 Bacillus cereus VD102: Sulfur metabolism
Organism: Bacillus cereus VD102
12 reactions and 27 genes.

1. S-Alkyl-L-cysteine S-oxide alkyl-sulfenate-lyase (ACOASL)
   S-Alkyl-L-cysteine S-oxide ⇌ 2-aminoacrylic acid + Alkyl sulfenate  (cytosol)
   Genes: IIK_RS03475 or IIK_RS27340 or WP_001175834.1 or WP_001201911.1 or WP_000122291.1

2. Adenosine phosphosulfate reductase (Menaquinol) (APSRmq), EC 1.8.4.8
   Menaquinol 8 + Phosphoadenosine phosphosulfate → 2 H+ + Menaquinone 8 + adenosine 3,5-bismonophosphate(4-) + Sulfite  (cytosol)
   Genes: 1053228.3.3435_12.peg

3. Sulfite reductase (ferredoxin) (FXXRDO), EC 1.8.7.1
   3 Oxidized ferredoxin + 3 H2O + Hydrogen sulfide ⇌ 3 Reduced ferredoxin + 2 H+ + Sulfite  (cytosol)
   Genes: IIK_RS16995

4. sulfite reductase (NADPH2) (SULRi), EC 1.8.1.2
   5 H+ + 3 NADPH + Sulfite → 3 H2O + Hydrogen sulfide + 3 NADP+  (cytosol)
   Genes: 1053228.3.143_15.peg

5. Thiosulfate thiol sulfurtransferase (TSULST)
   2 Reduced glutathione + thiosulfate(2-) ⇌ Oxidized glutathione + Hydrogen sulfide + Sulfite  (cytosol)
   Genes: WP_000973745.1 or IIK_RS02540 or WP_001020761.1 or IIK_RS02780 or WP_000439903.1

6. thiol-containing-reductant:hydroperoxide oxidoreductase (H2O2OR)
   2 Aryl thiol + Hydroperoxide ⇌ H2O + alcohol + Oxidized thiol-containing reductant (R-S-S-R)  (cytosol)
   Genes: WP_000633725.1 or WP_000924422.1

7. 2-mercaptoethanesulfonate,acetoacetate:NADP+ oxidoreductase (MESAAOR)
   Acetoacetate + Coenzyme M + NADP+ ⇌ CO2 + NADPH + 2-(2-Oxopropylthio)ethanesulfonate  (cytosol)
   Genes: WP_001288072.1

8. S-Methyl-3-phospho-1-thio-D-glycerate phosphohydrolase (MPTGPH)
   H2O + S-Methyl-3-phospho-1-thio-D-glycerate ⇌ H+ + S-Methyl-1-thio-D-glycerate + phosphate  (cytosol)
   Genes: IIK_RS13225 or WP_001024252.1 or WP_000288834.1

9. Sulfoacetaldehyde acetyltransferase (SACALDACT), EC 2.3.3.15
   phosphate + Sulfoacetaldehyde → Acetyl phosphate + H+ + Sulfite  (cytosol)
   Genes: IIK_RS12650

10. FMN-dependent monooxygenase taurine (TFMO2)
   Reduced FMN + O2 + Taurine → Aminoacetaldehyde + FMN + H2O + H+ + Sulfite  (cytosol)
   Genes: IIK_RS10030 or WP_000422274.1

11. AMP,sulfite:thioredoxin-disulfide oxidoreductase(adenosine-5-phosphosulfate-forming) (PAAMOR), EC 1.8.4.10
   H2O + Phosphoadenosine phosphosulfate + Reduced thioredoxin → AMP + 2 H+ + phosphate + Sulfite + Oxidized thioredoxin  (cytosol)
   Genes: IIK_RS17010 and IIK_RS17010

12. Thioredoxin reductase (EC 1.8.1.9) (TRDRr)
   H+ + NADPH + Oxidized thioredoxin ⇌ NADP+ + Reduced thioredoxin  (cytosol)
   Genes: IIK_RS27240 or IIK_RS22570 or IIK_RS16635 or IIK_RS26170

Genes: IIK_RS03475, IIK_RS27340, WP_001175834.1, WP_001201911.1, WP_000122291.1, 1053228.3.3435_12.peg, IIK_RS16995, WP_000633725.1, WP_000924422.1, WP_001288072.1, IIK_RS13225, WP_001024252.1, WP_000288834.1, IIK_RS17010, IIK_RS12650, 1053228.3.143_15.peg, IIK_RS10030, WP_000422274.1, IIK_RS27240, IIK_RS22570, IIK_RS16635, IIK_RS26170, WP_000973745.1, IIK_RS02540, WP_001020761.1, IIK_RS02780, WP_000439903.1